One subsystem of AGORA2 Campylobacter jejuni subsp jejuni ICDCCJ07002, a genome-scale metabolic model of Campylobacter jejuni subsp jejuni ICDCCJ07002, version 2.01: 6 reactions and 8 genes.

- D-Glucose 1-phosphate + GTP + H+ => GDP-glucose + Diphosphate in the cytosol. GTP:alpha-D-glucose-1-phosphate guanylyltransferase, encoded by H840_RS0106650 or WP_002856736.1.
- CDP-3,6-dideoxy-D-glucose <=> CDP-3,6-dideoxy-D-mannose in the cytosol. CDP-3,6-dideoxy-D-glucose 2-epimerase, encoded by H840_RS0107120 or WP_002852786.1.
- ADP + D-Glucose 1-phosphate + H+ <=> ADP alpha-D-glucoside(2-) + phosphate in the cytosol. ADP:glucose-1-phosphate adenylyltransferase, encoded by H840_RS04185 or WP_010790701.1 or WP_010790669.1.
- dTTP + D-Glucose 1-phosphate + H+ => dTDP-glucose(2-) + Diphosphate in the cytosol. Glucose-1-Phosphate Thymidylyltransferase (EC 2.7.7.24), no gene assigned. MetaNetX MNXR69063.
- dTDP-glucose(2-) => dTDP-4-dehydro-6-deoxy-alpha-D-glucose(2-) + H2O in the cytosol. DTDPglucose 4, 6-Dehydratase (EC 4.2.1.46), no gene assigned. MetaNetX MNXR5009.
- L-glutamate + UDP-4-ketopentose <=> 2-Oxoglutarate + UDP-4-amino-4-deoxy-L-arabinose in the cytosol. UDP-4-amino-4-deoxy-L-arabinose--oxoglutarate aminotransferase, encoded by WP_010790648.1.

Genes: H840_RS0106650, WP_002856736.1, H840_RS0107120, WP_002852786.1, H840_RS04185, WP_010790701.1, WP_010790669.1, WP_010790648.1

Subsystem: Nucleotide sugar metabolism